beta-Alanine metabolism in Thermovibrio ammonificans (strain DSM 15698 / JCM 12110 / HB-1)
Subsystem of Path2Models BMID000000141844, a genome-scale metabolic model of Thermovibrio ammonificans (strain DSM 15698 / JCM 12110 / HB-1). It holds 3 reactions and 5 genes.
The model assigns no subsystems; reactions are grouped by the KEGG pathway of their KEGG reaction, so a group may be only a fragment of its pathway. Arrows are two-way because the pipeline did not curate directions.

1. S-adenosylmethioninamine:spermidine 3-aminopropyltransferase (MNXR4895_i), EC 2.5.1.16, 2.5.1.22
   H(+) + 5'-S-methyl-5'-thioadenosine + spermine(4+) <=> spermidine(3+) + S-adenosylmethioninaminium  (intracellular)
   Genes: Theam_0291

2. (R)-Pantoate:beta-alanine ligase (AMP-forming) (MNXR4088_i), EC 6.3.2.1
   H(+) + diphosphate(3-) + AMP + (R)-pantothenate <=> beta-alanine zwitterion + ATP + (R)-pantoate  (intracellular)
   Genes: Theam_1309 or MetaCyc_GI3X_1342_MONOMER

3. L-aspartate 1-carboxy-lyase (beta-alanine-forming) (MNXR855_i), EC 4.1.1.11, 4.1.1.15
   H(+) + L-aspartate(1-) <=> CO(2) + beta-alanine zwitterion  (intracellular)
   Genes: Theam_1478 or MetaCyc_GI3X_1519_MONOMER